One subsystem of Model Exported from COBRA Toolbox (emilpaulitz/PCM), a genome-scale metabolic model of Arabidopsis thaliana: 35 reactions and 31 genes.

- 2 Geranylgeranyl_diphosphate ⇌ Diphosphate, Pyrophosphate + Prephytoene diphosphate in the chloroplast. geranylgeranyl-diphosphate:geranylgeranyl-diphosphate geranylgeranyltransferase (prephytoene-diphosphate-forming); 2.5.2.32 (EC 2.5.1.32, 2.5.1.148), encoded by lcl_NC_055988.1_prot_XP_042458852.1_3902 or lcl_NC_055989.1_prot_XP_042464229.1_3945.
- Prephytoene diphosphate ⇌ Diphosphate, Pyrophosphate + 15-cis-Phytoene in the chloroplast. prephytoene diphosphate:geranylgeranyl-diphosphate geranylgeranyltransferase; 2.5.2.32 (EC 2.5.1.32), encoded by PSY.
- 15-cis-Phytoene + 2 Plastoquinone-9 → 2 Plastoquinol-9 + 9,15,9'-tricis-zeta-Carotene in the chloroplast. 15-cis-phytoene:plastoquinone oxidoreductase (EC 1.3.5.5), encoded by lcl_NC_055988.1_prot_XP_042458290.1_3198 or lcl_NC_055988.1_prot_XP_042458291.1_3199 or lcl_NC_055989.1_prot_XP_042463669.1_3263 or lcl_NC_055989.1_prot_XP_042463670.1_3264.
- 9,15,9'-tricis-zeta-Carotene ⇌ 9,9'-dicis-zeta-Carotene in the chloroplast. 9,15,9'-tricis-zeta-carotene cis-trans-isomerase (EC 5.2.1.12), encoded by Z-ISO.
- Quinone + 9,9'-dicis-zeta-Carotene ⇌ Hydroquinone + 7,9,9'-tricis-Neurosporene in the chloroplast. 9,9'-dicis-zeta-carotene:quinone oxidoreductase (EC 1.3.5.6), encoded by LOC121971957 or LOC121976980 or lcl_NC_055992.1_prot_XP_042379440.1_5163 or lcl_NC_055993.1_prot_XP_042385367.1_4800 or lcl_NC_055993.1_prot_XP_042385370.1_4801.
- Quinone + 7,9,9'-tricis-Neurosporene ⇌ Hydroquinone + 7,9,7',9'-tetracis-Lycopene in the chloroplast. 7,9,9'-tricis-neurosporene:quinone oxidoreductase (EC 1.3.5.6), encoded by LOC121971957 or LOC121976980 or lcl_NC_055992.1_prot_XP_042379440.1_5163 or lcl_NC_055993.1_prot_XP_042385367.1_4800 or lcl_NC_055993.1_prot_XP_042385370.1_4801.
- 15-cis-Phytoene + Plastoquinone-9 → Plastoquinol-9 + 15,9'-dicis-Phytofluene in the chloroplast. 15-cis-phytoene:plastoquinone oxidoreductase (EC 1.3.5.5), encoded by lcl_NC_055988.1_prot_XP_042458290.1_3198 or lcl_NC_055988.1_prot_XP_042458291.1_3199 or lcl_NC_055989.1_prot_XP_042463669.1_3263 or lcl_NC_055989.1_prot_XP_042463670.1_3264.
- Plastoquinone-9 + 15,9'-dicis-Phytofluene → Plastoquinol-9 + 9,15,9'-tricis-zeta-Carotene in the chloroplast. 15,9'-dicis-phytofluene:plastoquinone oxidoreductase (EC 1.3.5.5), encoded by lcl_NC_055988.1_prot_XP_042458290.1_3198 or lcl_NC_055988.1_prot_XP_042458291.1_3199 or lcl_NC_055989.1_prot_XP_042463669.1_3263 or lcl_NC_055989.1_prot_XP_042463670.1_3264.
- Prephytoene diphosphate → Diphosphate, Pyrophosphate + all-trans-Phytoene in the chloroplast. prephytoene diphosphate:geranylgeranyl-diphosphate geranylgeranyltransferase; 2.5.2.32 (EC 2.5.1.32), encoded by LOC121967466 or LOC122005512 or LOC122015062 or lcl_NC_055988.1_prot_XP_042458852.1_3902 or lcl_NC_055989.1_prot_XP_042464229.1_3945.
- NAD+ + all-trans-Phytoene → NADH + H+, proton + all-trans-Phytofluene in the chloroplast. 15-cis-phytoene:plastoquinone oxidoreductase (EC 1.3.5.5), encoded by lcl_NC_055988.1_prot_XP_042458290.1_3198 or lcl_NC_055988.1_prot_XP_042458291.1_3199 or lcl_NC_055989.1_prot_XP_042463669.1_3263 or lcl_NC_055989.1_prot_XP_042463670.1_3264.
- NADH + O2, oxygen + H+, proton + all-trans-zeta-Carotene → 2 H2O, water + NAD+ + all-trans-Neurosporene in the chloroplast. zeta-Carotene, hydrogen-donor:oxygen oxidoreductase (EC 1.3.5.6, 1.3.99.30), encoded by lcl_NC_055992.1_prot_XP_042379440.1_5163 or lcl_NC_055993.1_prot_XP_042385367.1_4800 or lcl_NC_055993.1_prot_XP_042385370.1_4801.
- O2, oxygen + 2 H+, proton + 2 Reduced ferredoxin + alpha-Carotene ⇌ H2O, water + 2 Oxidized ferredoxin + Zeinoxanthin in the chloroplast. alpha-carotene,reduced ferredoxin [iron-sulfur] cluster:oxygen 3-oxidoreductase (EC 1.14.15.24), encoded by lcl_NC_055992.1_prot_XP_042375786.1_944 or lcl_NC_055993.1_prot_XP_042381942.1_906 or lcl_NC_055993.1_prot_XP_042382618.1_1725 or lcl_NC_056000.1_prot_XP_042419610.1_1919 or lcl_NC_056001.1_prot_XP_042429464.1_1844.
- O2, oxygen + 2 H+, proton + 2 Reduced ferredoxin + Echinenone ⇌ H2O, water + 2 Oxidized ferredoxin + 3'-Hydroxyechinenone in the chloroplast. echinenone,reduced ferredoxin [iron-sulfur] cluster:oxygen 3-oxidoreductase (EC 1.14.15.24), encoded by lcl_NC_055992.1_prot_XP_042375786.1_944 or lcl_NC_055993.1_prot_XP_042381942.1_906 or lcl_NC_055993.1_prot_XP_042382618.1_1725 or lcl_NC_056000.1_prot_XP_042419610.1_1919 or lcl_NC_056001.1_prot_XP_042429464.1_1844.
- O2, oxygen + 2 H+, proton + 2 Reduced ferredoxin + Echinenone ⇌ H2O, water + 2 Oxidized ferredoxin + 3-Hydroxyechinenone in the chloroplast. echinenone,reduced ferredoxin [iron-sulfur] cluster:oxygen 3-oxidoreductase (EC 1.14.15.24), encoded by lcl_NC_055992.1_prot_XP_042375786.1_944 or lcl_NC_055993.1_prot_XP_042381942.1_906 or lcl_NC_055993.1_prot_XP_042382618.1_1725 or lcl_NC_056000.1_prot_XP_042419610.1_1919 or lcl_NC_056001.1_prot_XP_042429464.1_1844.
- O2, oxygen + 2 H+, proton + 2 Reduced ferredoxin + 3'-Hydroxyechinenone ⇌ H2O, water + 2 Oxidized ferredoxin + Adonixanthin in the chloroplast. 3'-hydroxyechinenone,reduced ferredoxin [iron-sulfur] cluster:oxygen 3-oxidoreductase (EC 1.14.15.24), encoded by lcl_NC_055992.1_prot_XP_042375786.1_944 or lcl_NC_055993.1_prot_XP_042381942.1_906 or lcl_NC_055993.1_prot_XP_042382618.1_1725 or lcl_NC_056000.1_prot_XP_042419610.1_1919 or lcl_NC_056001.1_prot_XP_042429464.1_1844.
- O2, oxygen + 2 H+, proton + 2 Reduced ferredoxin + 3-Hydroxyechinenone ⇌ H2O, water + 2 Oxidized ferredoxin + Adonixanthin in the chloroplast. 3-hydroxyechinenone,reduced ferredoxin [iron-sulfur] cluster:oxygen 3-oxidoreductase (EC 1.14.15.24), encoded by lcl_NC_055992.1_prot_XP_042375786.1_944 or lcl_NC_055993.1_prot_XP_042381942.1_906 or lcl_NC_055993.1_prot_XP_042382618.1_1725 or lcl_NC_056000.1_prot_XP_042419610.1_1919 or lcl_NC_056001.1_prot_XP_042429464.1_1844.
- O2, oxygen + H+, proton + [Reduced NADPH---hemoprotein reductase] + alpha-Carotene ⇌ H2O, water + [Oxidized NADPH---hemoprotein reductase] + alpha-Cryptoxanthin in the chloroplast. alpha-carotene,[reduced NADPH---hemoprotein reductase]:oxygen oxidoreductase (3-hydroxylating) (EC 1.14.14.158), no gene assigned.
- O2, oxygen + 2 H+, proton + 2 Reduced ferredoxin + alpha-Cryptoxanthin ⇌ H2O, water + 2 Oxidized ferredoxin + Lutein in the chloroplast. alpha-cryptoxanthin,reduced ferredoxin [iron-sulfur] cluster:oxygen 3-oxidoreductase (EC 1.14.15.24), encoded by lcl_NC_055992.1_prot_XP_042375786.1_944 or lcl_NC_055993.1_prot_XP_042381942.1_906 or lcl_NC_055993.1_prot_XP_042382618.1_1725 or lcl_NC_056000.1_prot_XP_042419610.1_1919 or lcl_NC_056001.1_prot_XP_042429464.1_1844.
- O2, oxygen + 2 alpha-Zeacarotene ⇌ 2 H2O, water + 2 delta-Carotene in the chloroplast. rxn04770, no gene assigned. GPR unknown but connects the carotenoid metabolism
- delta-Carotene → alpha-Carotene in the chloroplast. carotenoid beta-end group lyase (decyclizing); 5.5.1.19, encoded by lcl_NC_055992.1_prot_XP_042377850.1_3383 or lcl_NC_055992.1_prot_XP_042377851.1_3384 or lcl_NC_055993.1_prot_XP_042384936.1_4309 or lcl_NC_055993.1_prot_XP_042384937.1_4310 or lcl_NC_055993.1_prot_XP_042384940.1_4312 or lcl_NC_055993.1_prot_XP_042384941.1_4313.
- delta-Carotene ⇌ epsilon-Carotene in the chloroplast. carotenoid psi-end group lyase (decyclizing); 5.5.1.18, encoded by LUT2.
- NADPH + [Oxidized NADPH---hemoprotein reductase] ⇌ NADP+ + [Reduced NADPH---hemoprotein reductase] in the chloroplast. cytochrome P-450 reductase (EC 1.6.2.4), no gene assigned. Probably in the ER; noother way to reduce this compound was found
- NADH + O2, oxygen + H+, proton + all-trans-Neurosporene → 2 H2O, water + NAD+ + Lycopene in the chloroplast. Neurosporene, hydrogen-donor:oxygen oxidoreductase (EC 1.3.5.6, 1.3.99.30), encoded by lcl_NC_055992.1_prot_XP_042379440.1_5163 or lcl_NC_055993.1_prot_XP_042385367.1_4800 or lcl_NC_055993.1_prot_XP_042385370.1_4801.
- Lycopene → gamma-carotene in the chloroplast. carotenoid beta-end group lyase (decyclizing) (EC 5.5.1.19), encoded by lcl_NC_055992.1_prot_XP_042377850.1_3383 or lcl_NC_055992.1_prot_XP_042377851.1_3384 or lcl_NC_055993.1_prot_XP_042384936.1_4309 or lcl_NC_055993.1_prot_XP_042384937.1_4310 or lcl_NC_055993.1_prot_XP_042384940.1_4312 or lcl_NC_055993.1_prot_XP_042384941.1_4313.
- gamma-carotene → beta-Carotene in the chloroplast. carotenoid beta-end group lyase (decyclizing) (EC 5.5.1.19), encoded by lcl_NC_055992.1_prot_XP_042377850.1_3383 or lcl_NC_055992.1_prot_XP_042377851.1_3384 or lcl_NC_055993.1_prot_XP_042384936.1_4309 or lcl_NC_055993.1_prot_XP_042384937.1_4310 or lcl_NC_055993.1_prot_XP_042384940.1_4312 or lcl_NC_055993.1_prot_XP_042384941.1_4313.
- O2, oxygen + 2 H+, proton + 2 Reduced ferredoxin + beta-Carotene → H2O, water + 2 Oxidized ferredoxin + beta-Cryptoxanthin in the chloroplast. beta-carotene,reduced ferredoxin [iron-sulfur] cluster:oxygen 3-oxidoreductase (EC 1.14.15.24), encoded by lcl_NC_055992.1_prot_XP_042375786.1_944 or lcl_NC_055993.1_prot_XP_042381942.1_906 or lcl_NC_055993.1_prot_XP_042382618.1_1725 or lcl_NC_056000.1_prot_XP_042419610.1_1919 or lcl_NC_056001.1_prot_XP_042429464.1_1844.
- O2, oxygen + 2 H+, proton + 2 Reduced ferredoxin + beta-Cryptoxanthin → H2O, water + 2 Oxidized ferredoxin + Zeaxanthin in the chloroplast. beta-cryptoxanthin,reduced ferredoxin [iron-sulfur] cluster:oxygen 3-oxidoreductase (EC 1.14.15.24), encoded by lcl_NC_055992.1_prot_XP_042375786.1_944 or lcl_NC_055993.1_prot_XP_042381942.1_906 or lcl_NC_055993.1_prot_XP_042382618.1_1725 or lcl_NC_056000.1_prot_XP_042419610.1_1919 or lcl_NC_056001.1_prot_XP_042429464.1_1844.
- O2, oxygen + 2 H+, proton + 2 Reduced ferredoxin + Zeaxanthin → H2O, water + 2 Oxidized ferredoxin + Antheraxanthin in the chloroplast. zeaxanthin,NADH:oxygen oxidoreductase (EC 1.14.15.21), encoded by LOC121967695 or LOC122052937.
- O2, oxygen + 2 H+, proton + 2 Reduced ferredoxin + Antheraxanthin → H2O, water + 2 Oxidized ferredoxin + Violaxanthin in the chloroplast. zeaxanthin,NADH:oxygen oxidoreductase (EC 1.14.15.21), encoded by LOC121967695 or LOC122052937.
- 2 O2, oxygen + 4 H+, proton + 4 Reduced ferredoxin + Zeaxanthin → 2 H2O, water + 4 Oxidized ferredoxin + Violaxanthin in the chloroplast. zeaxanthin,NADH:oxygen oxidoreductase (EC 1.14.15.21), encoded by LOC121967695 or LOC122052937.
- 2 O2, oxygen + 4 H+, proton + 4 Reduced ferredoxin + beta-Carotene → 2 H2O, water + 4 Oxidized ferredoxin + Zeaxanthin in the chloroplast. beta-carotene,reduced ferredoxin [iron-sulfur] cluster:oxygen 3-oxidoreductase (EC 1.14.15.24), encoded by lcl_NC_055992.1_prot_XP_042375786.1_944 or lcl_NC_055993.1_prot_XP_042381942.1_906 or lcl_NC_055993.1_prot_XP_042382618.1_1725 or lcl_NC_056000.1_prot_XP_042419610.1_1919 or lcl_NC_056001.1_prot_XP_042429464.1_1844.
- all-trans-Neurosporene ⇌ alpha-Zeacarotene in the chloroplast. carotenoid psi-end group lyase (decyclizing); 5.5.1.18, encoded by LUT2.
- all-trans-Neurosporene ⇌ beta-Zeacarotene in the chloroplast. carotenoid beta-end group lyase (decyclizing); 5.5.1.19, encoded by LYC.
- beta-Zeacarotene ⇌ 7,8-Dihydro-beta-carotene in the chloroplast. carotenoid beta-end group lyase (decyclizing); 5.5.1.19, encoded by LYC.
- NAD+ + all-trans-Phytofluene → NADH + H+, proton + all-trans-zeta-Carotene in the chloroplast. 15-cis-phytoene:acceptor oxidoreductase (EC 1.3.5.5, 1.3.99.30), encoded by lcl_NC_055988.1_prot_XP_042458290.1_3198 or lcl_NC_055988.1_prot_XP_042458291.1_3199 or lcl_NC_055989.1_prot_XP_042463669.1_3263 or lcl_NC_055989.1_prot_XP_042463670.1_3264.

Genes: lcl_NC_055992.1_prot_XP_042377850.1_3383, lcl_NC_055992.1_prot_XP_042377851.1_3384, lcl_NC_055993.1_prot_XP_042384936.1_4309, lcl_NC_055993.1_prot_XP_042384937.1_4310, lcl_NC_055993.1_prot_XP_042384940.1_4312, lcl_NC_055993.1_prot_XP_042384941.1_4313, lcl_NC_055988.1_prot_XP_042458290.1_3198, lcl_NC_055988.1_prot_XP_042458291.1_3199, lcl_NC_055989.1_prot_XP_042463669.1_3263, lcl_NC_055989.1_prot_XP_042463670.1_3264, lcl_NC_055992.1_prot_XP_042379440.1_5163, lcl_NC_055993.1_prot_XP_042385367.1_4800, lcl_NC_055993.1_prot_XP_042385370.1_4801, LOC121967695, LOC122052937, lcl_NC_055992.1_prot_XP_042375786.1_944, lcl_NC_055993.1_prot_XP_042381942.1_906, lcl_NC_055993.1_prot_XP_042382618.1_1725, lcl_NC_056000.1_prot_XP_042419610.1_1919, lcl_NC_056001.1_prot_XP_042429464.1_1844, LOC121971957, LOC121976980, lcl_NC_055988.1_prot_XP_042458852.1_3902, lcl_NC_055989.1_prot_XP_042464229.1_3945, LOC121967466, LOC122005512, LOC122015062, LUT2, LYC, Z-ISO, PSY

Subsystem: Carotenoid metabolism